One subsystem of Model Exported from COBRA Toolbox (emilpaulitz/PCM), a genome-scale metabolic model of an organism or community that the file does not name: 14 reactions and 4 genes.

1. R08990, EC 1.14.13.-
   O2, oxygen + 2 5-Deoxystrigol + 18.1103 prot_Q7XA78 => 2 Strigol  (chloroplast)
   Genes: At1g03055
   KEGG R08990; MetaNetX MNXR112476
   Note: Modified to account for stoichiometry; Mechanism unknown

2. (reversible), EC 1.14.13.-
   2 Strigol + 17.2031 prot_Q7XA78 => O2, oxygen + 2 5-Deoxystrigol  (chloroplast)
   Genes: At1g03055
   KEGG R08990; MetaNetX MNXR112476
   Note: Modified to account for stoichiometry; Mechanism unknown

3. 9-cis-beta-carotene:O2 oxidoreductase (9',10'-cleaving), EC 1.13.11.68
   O2, oxygen + 9-cis-beta-Carotene + 3.75721 prot_Q7XJM2 => beta-Ionone + 9-cis-10'-Apo-beta-carotenal  (chloroplast)
   Genes: At2g44990
   Rhea 34399, 34400; KEGG R10557; MetaNetX MNXR113887

4. 9-cis-beta-carotene:O2 oxidoreductase (9',10'-cleaving) (reversible), EC 1.13.11.68
   beta-Ionone + 9-cis-10'-Apo-beta-carotenal + 2.85794 prot_Q7XJM2 => O2, oxygen + 9-cis-beta-Carotene  (chloroplast)
   Genes: At2g44990
   Rhea 34399, 34400; KEGG R10557; MetaNetX MNXR113887

5. 9-cis-10'-apo-beta-carotenal:O2 oxidoreductase (14,15-cleaving, carlactone-forming), EC 1.13.11.69
   2 O2, oxygen + 9-cis-10'-Apo-beta-carotenal + 1.38154 prot_Q8VY26 => Carlactone + (2E,4E,6E)-7-Hydroxy-4-methylhepta-2,4,6-trienal  (chloroplast)
   Genes: At4g32810
   Rhea 34403, 34404; KEGG R10558; MetaNetX MNXR196378

6. 9-cis-10'-apo-beta-carotenal:O2 oxidoreductase (14,15-cleaving, carlactone-forming) (reversible), EC 1.13.11.69
   Carlactone + (2E,4E,6E)-7-Hydroxy-4-methylhepta-2,4,6-trienal + 2.99764 prot_Q8VY26 => 2 O2, oxygen + 9-cis-10'-Apo-beta-carotenal  (chloroplast)
   Genes: At4g32810
   Rhea 34403, 34404; KEGG R10558; MetaNetX MNXR196378

7. R13560, EC 1.14.-.-
   3 O2, oxygen + 2 Carlactone + 77.3159 prot_B9DFU2 => 2 H2O, water + 2 (11R)-Carlactonoic acid  (chloroplast)
   Genes: At2g26170
   KEGG R13560
   Note: Modified to account for stoichiometry; Mechanism unknown

8. (reversible), EC 1.14.-.-
   2 H2O, water + 2 (11R)-Carlactonoic acid + 74.5908 prot_B9DFU2 => 3 O2, oxygen + 2 Carlactone  (chloroplast)
   Genes: At2g26170
   KEGG R13560
   Note: Modified to account for stoichiometry; Mechanism unknown

9. R13563, EC 5.2.1.14
   O2, oxygen + 2 (11R)-Carlactonoic acid + 27.0913 prot_Q7XA78 => 2 H2O, water + 2 5-Deoxystrigol  (chloroplast)
   Genes: At1g03055
   KEGG R13563
   Note: Modified to account for stoichiometry; Mechanism unknown

10. (reversible), EC 5.2.1.14
   2 H2O, water + 2 5-Deoxystrigol + 18.1103 prot_Q7XA78 => O2, oxygen + 2 (11R)-Carlactonoic acid  (chloroplast)
   Genes: At1g03055
   KEGG R13563
   Note: Modified to account for stoichiometry; Mechanism unknown

11. beta-carotene 9-cis-all-trans isomerase (reversible), EC 5.2.1.14
   9-cis-beta-Carotene + 136.574 prot_Q7XA78 => beta-Carotene  (chloroplast)
   Genes: At1g03055
   Rhea 34455, 34456; KEGG R10282; MetaNetX MNXR113639

12. beta-carotene 9-cis-all-trans isomerase, EC 5.2.1.14
   beta-Carotene + 136.574 prot_Q7XA78 => 9-cis-beta-Carotene  (chloroplast)
   Genes: At1g03055
   Rhea 34455, 34456; KEGG R10282; MetaNetX MNXR113639

13. Strigol transporter
   Strigol [chloroplast] => Strigol [cytosol]

Boundary reactions, chloroplast, leaves the system: (2E,4E,6E)-7-Hydroxy-4-methylhepta-2,4,6-trienal.

Subsystem: Strigol biosynthesis